Biosynthesis of secondary metabolites - Halorussus limi (part 2 of 2)
KEGG pathway halx01110
Organism: Halorussus limi (Prokaryotes > Archaea > Methanobacteriota > Halorussus)
Derived from the reference map by orthology, which does not show that the pathway is active here.

Further reactions
Fe-coproporphyrin III <=> Heme. Fe-coproporphyrin III + 2 S-Adenosyl-L-methionine <=> Heme + 2 CO2 + 2 5'-Deoxyadenosine + 2 L-Methionine (R12002, EC 1.3.98.6). Catalysed by AdoMet-dependent heme synthase: M0R89_04650.
Fe-coproporphyrin III <=> Heme. Fe-coproporphyrin III + 2 Hydrogen peroxide <=> Heme + 2 CO2 + 4 H2O (R11522, EC 1.3.98.5). Catalysed by hydrogen peroxide-dependent heme synthase: M0R89_04325.
L-Arogenate <=> L-Phenylalanine. L-Arogenate <=> L-Phenylalanine + H2O + CO2 (R00691, EC 4.2.1.51). Catalysed by prephenate dehydratase: pheA.
O-Acetyl-L-serine + Hydrogen sulfide <=> L-Cysteine. O-Acetyl-L-serine + Hydrogen sulfide <=> L-Cysteine + Acetate (R00897, EC 2.5.1.47). Catalysed by cysteine synthase: cysK (M0R89_16005), M0R89_17420.
trans,trans-Farnesyl diphosphate <=> di-trans,poly-cis-Undecaprenyl diphosphate. trans,trans-Farnesyl diphosphate + 8 Isopentenyl diphosphate <=> di-trans,poly-cis-Undecaprenyl diphosphate + 8 Diphosphate (R06447, EC 2.5.1.31). Catalysed by undecaprenyl diphosphate synthase: M0R89_02075.
Acetyl-CoA <=> Malonyl-CoA. ATP + Acetyl-CoA + HCO3- <=> ADP + Orthophosphate + Malonyl-CoA (R00742, EC 6.4.1.2). Catalysed by acetyl-CoA/propionyl-CoA/long-chain acyl-CoA carboxylase, biotin carboxylase, biotin carboxyl carrier protein: M0R89_00760; acetyl-CoA/propionyl-CoA carboxylase carboxyl transferase subunit: M0R89_00795; acetyl-CoA/propionyl-CoA carboxylase, PccX subunit: M0R89_00790.
Acetaldehyde <=> Acetate. Acetaldehyde + NAD+ + H2O <=> Acetate + NADH + H+ (R00710, EC 1.2.1.3). Catalysed by aldehyde dehydrogenase (NAD+): M0R89_04880, M0R89_07970, M0R89_16600, M0R89_19670.
Acetate <=> Acetyl-CoA. ATP + Acetate + CoA <=> AMP + Diphosphate + Acetyl-CoA (R00235, EC 6.2.1.1). Catalysed by acetyl-CoA synthetase: acs (M0R89_08570), acs (M0R89_08580), M0R89_11345, acs (M0R89_13530), M0R89_14520, M0R89_17380.
Propanoyl-CoA + Acetyl-CoA <=> 2-Methylacetoacetyl-CoA. Propanoyl-CoA + Acetyl-CoA <=> CoA + 2-Methylacetoacetyl-CoA (R00927, EC 2.3.1.16). Catalysed by acetyl-CoA acyltransferase: M0R89_04850.
cis-beta-D-Glucosyl-2-hydroxycinnamate <=> cis-2-Hydroxycinnamate. cis-beta-D-Glucosyl-2-hydroxycinnamate + H2O <=> cis-2-Hydroxycinnamate + D-Glucose (R04998, EC 3.2.1.21). Catalysed by beta-glucosidase: M0R89_09275, M0R89_11160.
Malonyl-CoA <=> Dodecanoyl-[acyl-carrier protein]. Malonyl-CoA + Acetyl-CoA <=> Dodecanoyl-[acyl-carrier protein] (R11671). Catalysed by 3-oxoacyl-[acyl-carrier protein] reductase: M0R89_07245, M0R89_17190.
L-Aspartate <=> Oxaloacetate. L-Aspartate + 2-Oxoglutarate <=> Oxaloacetate + L-Glutamate (R00355, EC 2.6.1.1). Catalysed by aspartate aminotransferase: M0R89_13440, M0R89_14915, M0R89_16440.
Oxaloacetate <=> Phosphoenolpyruvate. ATP + Oxaloacetate <=> ADP + Phosphoenolpyruvate + CO2 (R00341, EC 4.1.1.49). Catalysed by phosphoenolpyruvate carboxykinase (ATP): M0R89_14295.
Glycerone phosphate <=> sn-Glycerol 1-phosphate. sn-Glycerol 1-phosphate + NAD+ <=> Glycerone phosphate + NADH + H+ (R05679, EC 1.1.1.261). Catalysed by glycerol-1-phosphate dehydrogenase [NAD(P)+]: M0R89_12725.
sn-Glycerol 1-phosphate <=> 3-(O-Geranylgeranyl)-sn-glycerol 1-phosphate. Geranylgeranyl diphosphate + sn-Glycerol 1-phosphate <=> Diphosphate + 3-(O-Geranylgeranyl)-sn-glycerol 1-phosphate (R04158, EC 2.5.1.41). Catalysed by phosphoglycerol geranylgeranyltransferase: M0R89_10565, M0R89_11495.
2,3-Bis-(O-geranylgeranyl)-sn-glycerol 1-phosphate <=> CDP-2,3-bis-(O-geranylgeranyl)-sn-glycerol. CTP + 2,3-Bis-(O-geranylgeranyl)-sn-glycerol 1-phosphate <=> Diphosphate + CDP-2,3-bis-(O-geranylgeranyl)-sn-glycerol (R08966, EC 2.7.7.67). Catalysed by CDP-2,3-bis-(O-geranylgeranyl)-sn-glycerol synthase: M0R89_06980.
CDP-2,3-bis-(O-geranylgeranyl)-sn-glycerol <=> 2,3-Bis-(O-geranylgeranyl)-sn-glycero-1-phospho-L-serine. CDP-2,3-bis-(O-geranylgeranyl)-sn-glycerol + L-Serine <=> CMP + 2,3-Bis-(O-geranylgeranyl)-sn-glycero-1-phospho-L-serine (R10255, EC 2.7.8.38). Catalysed by archaetidylserine synthase: M0R89_13810.
2,3-Bis-(O-geranylgeranyl)-sn-glycerol 1-phosphate <=> 2,3-Bis-(O-phytanyl)-sn-glycerol 1-phosphate. 2,3-Bis-(O-phytanyl)-sn-glycerol 1-phosphate + 8 NAD+ <=> 2,3-Bis-(O-geranylgeranyl)-sn-glycerol 1-phosphate + 8 NADH + 8 H+ (R10325, EC 1.3.1.101). Catalysed by digeranylgeranylglycerophospholipid reductase: M0R89_10965.
2,3-Bis-(O-geranylgeranyl)-sn-glycerol 1-phosphate <=> 2,3-Bis-(O-phytanyl)-sn-glycerol 1-phosphate. 2,3-Bis-(O-phytanyl)-sn-glycerol 1-phosphate + 8 NADP+ <=> 2,3-Bis-(O-geranylgeranyl)-sn-glycerol 1-phosphate + 8 NADPH + 8 H+ (R10326, EC 1.3.1.101). Catalysed by digeranylgeranylglycerophospholipid reductase: M0R89_10965.
2,3-Bis-(O-geranylgeranyl)-sn-glycerol 1-phosphate <=> 2,3-Bis-(O-phytanyl)-sn-glycerol 1-phosphate. 2,3-Bis-(O-phytanyl)-sn-glycerol 1-phosphate + Acceptor <=> 2,3-Bis-(O-geranylgeranyl)-sn-glycerol 1-phosphate + Reduced acceptor (R10331, EC 1.3.7.11). Catalysed by digeranylgeranylglycerophospholipid reductase: M0R89_10965.
Glycerone phosphate <=> sn-Glycerol 1-phosphate. sn-Glycerol 1-phosphate + NADP+ <=> Glycerone phosphate + NADPH + H+ (R05680, EC 1.1.1.261). Catalysed by glycerol-1-phosphate dehydrogenase [NAD(P)+]: M0R89_12725.
Pyruvate <=> Phosphoenolpyruvate. ATP + Pyruvate + H2O <=> AMP + Phosphoenolpyruvate + Orthophosphate (R00199, EC 2.7.9.2). Catalysed by pyruvate, water dikinase: ppsA (M0R89_10640).
Pyruvate <=> Phosphoenolpyruvate. ATP + Pyruvate <=> ADP + Phosphoenolpyruvate (R00200, EC 2.7.1.40). Catalysed by pyruvate kinase: pyk (M0R89_10730).
Pyruvate <=> Acetyl-CoA. Pyruvate + CoA + NAD+ <=> Acetyl-CoA + CO2 + NADH + H+ (R00209, EC 1.2.1.104). Catalysed by pyruvate dehydrogenase E1 component subunit alpha: M0R89_02460, pdhA (M0R89_06760), pdhA (M0R89_13025), pdhA (M0R89_20095); pyruvate dehydrogenase E1 component subunit beta: M0R89_06765, M0R89_20090; dihydrolipoyl dehydrogenase: lpdA; pyruvate dehydrogenase E2 component (dihydrolipoyllysine-residue acetyltransferase): M0R89_06770.
Pyruvate <=> Acetyl-CoA. 2 Reduced ferredoxin + Acetyl-CoA + CO2 + 2 H+ <=> 2 Oxidized ferredoxin + Pyruvate + CoA (R01196, EC 1.2.7.1, 1.2.7.11). Catalysed by pyruvate ferredoxin oxidoreductase alpha subunit: M0R89_13145; pyruvate ferredoxin oxidoreductase beta subunit: M0R89_13140; 2-oxoglutarate/2-oxoacid ferredoxin oxidoreductase subunit alpha: M0R89_10950; 2-oxoglutarate/2-oxoacid ferredoxin oxidoreductase subunit beta: M0R89_10955.
Sinapyl alcohol <=> Syringyl lignin (R03919, EC 1.11.1.21). Catalysed by catalase-peroxidase: katG (M0R89_11245).
L-Tyrosine <=> 3-(4-Hydroxyphenyl)pyruvate. L-Tyrosine + 2-Oxoglutarate <=> 3-(4-Hydroxyphenyl)pyruvate + L-Glutamate (R00734, EC 2.6.1.1, 2.6.1.9). Catalysed by aspartate aminotransferase: M0R89_13440, M0R89_14915, M0R89_16440; histidinol-phosphate aminotransferase: hisC.
L-Tyrosine <=> Tyramine. L-Tyrosine <=> Tyramine + CO2 (R00736, EC 4.1.1.25). Catalysed by tyrosine decarboxylase / aspartate 1-decarboxylase: mfnA.
Coniferyl alcohol <=> Guaiacyl lignin (R02596, EC 1.11.1.21). Catalysed by catalase-peroxidase: katG.
4-Coumaryl alcohol <=> p-Hydroxyphenyl lignin (R04007, EC 1.11.1.21). Catalysed by catalase-peroxidase: katG.
Diacetyl <=> (S)-Acetoin. Diacetyl + NADH + H+ <=> (S)-Acetoin + NAD+ (R09078, EC 1.1.1.304). Catalysed by meso-butanediol dehydrogenase / (S,S)-butanediol dehydrogenase / diacetyl reductase: M0R89_21060.
2-Oxoglutarate <=> Succinyl-CoA. 2 Reduced ferredoxin + Succinyl-CoA + CO2 + 2 H+ <=> 2 Oxidized ferredoxin + 2-Oxoglutarate + CoA (R01197, EC 1.2.7.11, 1.2.7.3). Catalysed by 2-oxoglutarate/2-oxoacid ferredoxin oxidoreductase subunit alpha: M0R89_10950; 2-oxoglutarate/2-oxoacid ferredoxin oxidoreductase subunit beta: M0R89_10955.
2-Oxoglutarate <=> Succinyl-CoA. 2-Oxoglutarate + CoA + NAD+ <=> Succinyl-CoA + CO2 + NADH + H+ (R08549, EC 1.2.1.105). Catalysed by dihydrolipoyl dehydrogenase: lpdA.
Uroporphyrinogen I <=> Coproporphyrinogen I. Uroporphyrinogen I <=> Coproporphyrinogen I + 4 CO2 (R04972, EC 4.1.1.37). Catalysed by uroporphyrinogen decarboxylase: hemE.
Coproporphyrinogen III <=> Coproporphyrin III. Coproporphyrinogen III + 3 Oxygen <=> Coproporphyrin III + 3 Hydrogen peroxide (R04178, EC 1.3.3.15). Catalysed by protoporphyrinogen/coproporphyrinogen III oxidase: hemG.
Protoporphyrin <=> Magnesium protoporphyrin. ATP + Protoporphyrin + Magnesium cation + H2O <=> ADP + Orthophosphate + Magnesium protoporphyrin + 2 H+ (R03877, EC 6.6.1.1). Catalysed by magnesium chelatase subunit D: M0R89_15125.
Heme <=> Heme O. Heme + H2O + trans,trans-Farnesyl diphosphate <=> Heme O + Diphosphate (R07411, EC 2.5.1.141). Catalysed by heme o synthase: M0R89_13040.
Heme O <=> Heme A. Heme O + H2O + 2 Acceptor <=> Heme A + 2 Reduced acceptor (R07412, EC 1.17.99.9). Catalysed by heme a synthase: M0R89_01635.
3-Phospho-D-glycerate <=> 3-Phospho-D-glyceroyl phosphate. ATP + 3-Phospho-D-glycerate <=> ADP + 3-Phospho-D-glyceroyl phosphate (R01512, EC 2.7.2.3). Catalysed by phosphoglycerate kinase: M0R89_18005.
3-Phospho-D-glycerate <=> 3-Phosphonooxypyruvate. 3-Phospho-D-glycerate + NAD+ <=> 3-Phosphonooxypyruvate + NADH + H+ (R01513, EC 1.1.1.95). Catalysed by D-3-phosphoglycerate dehydrogenase / 2-oxoglutarate reductase: serA (M0R89_06005).
L-Serine <=> Pyruvate. L-Serine <=> Pyruvate + Ammonia (R00220, EC 4.3.1.19). Catalysed by threonine dehydratase: ilvA (M0R89_06775), ilvA (M0R89_06865).
L-Serine <=> O-Phospho-L-serine. O-Phospho-L-serine + H2O <=> L-Serine + Orthophosphate (R00582, EC 3.1.3.3). Catalysed by phosphoserine phosphatase: serB (M0R89_07695).
L-Cystathionine <=> L-Cysteine. L-Cystathionine + H2O <=> L-Cysteine + Ammonia + 2-Oxobutanoate (R01001, EC 4.4.1.1). Catalysed by cystathionine gamma-lyase: M0R89_03500, M0R89_15460.
2-(2'-Methylthio)ethylmalic acid <=> 3-(2'-Methylthio)ethylmalic acid (R08620, EC 4.2.1.170). Catalysed by 3-isopropylmalate/(R)-2-methylmalate dehydratase large subunit: leuC.
2-Oxo-5-methylthiopentanoic acid <=> Homomethionine. 2-Oxo-5-methylthiopentanoic acid + L-Amino acid <=> Homomethionine + 2-Oxo acid (R08622, EC 2.6.1.-). Catalysed by branched-chain amino acid aminotransferase: M0R89_07015, M0R89_10825.
L-Homocysteine <=> L-Methionine. 5-Methyltetrahydropteroyltri-L-glutamate + L-Homocysteine <=> Tetrahydropteroyltri-L-glutamate + L-Methionine (R04405, EC 2.1.1.14). Catalysed by 5-methyltetrahydropteroyltriglutamate--homocysteine methyltransferase: M0R89_16070, M0R89_16075.
D-Glycerate <=> 2-Phospho-D-glycerate. D-Glycerate + ATP <=> 2-Phospho-D-glycerate + ADP (R08572, EC 2.7.1.165). Catalysed by glycerate 2-kinase: M0R89_21240.
2-Phospho-D-glycerate <=> Phosphoenolpyruvate. 2-Phospho-D-glycerate <=> Phosphoenolpyruvate + H2O (R00658, EC 4.2.1.11). Catalysed by enolase 1/2/3: eno (M0R89_13235).
2-Phospho-D-glycerate <=> 3-Phospho-D-glycerate (R01518, EC 5.4.2.12). Catalysed by 2,3-bisphosphoglycerate-independent phosphoglycerate mutase: gpmI (M0R89_02515).
Ammonia <=> L-Glutamine. L-Glutamine + H2O <=> L-Glutamate + Ammonia (R00256, EC 3.5.1.2, 6.3.5.5). Catalysed by carbamoyl-phosphate synthase large subunit: carB; carbamoyl-phosphate synthase small subunit: carA; phosphoribosylformylglycinamidine synthase subunit PurQ / glutaminase: purQ (M0R89_03540).
L-Proline <=> (S)-1-Pyrroline-5-carboxylate. L-Proline + Quinone <=> (S)-1-Pyrroline-5-carboxylate + Hydroquinone (R01253, EC 1.5.5.2). Catalysed by proline dehydrogenase: M0R89_07005.
ATP + Glycerol <=> ADP + sn-Glycerol 3-phosphate (R00847, EC 2.7.1.30). Catalysed by glycerol kinase: glpK (M0R89_17280).
Links D-Glyceraldehyde and D-Glycerate. D-Glyceraldehyde + NAD+ + H2O <=> D-Glycerate + NADH + H+ (R01752, EC 1.2.1.3). Catalysed by aldehyde dehydrogenase (NAD+): M0R89_04880, M0R89_07970, M0R89_16600, M0R89_19670.
Phosphatidylserine <=> Phosphatidylethanolamine. Phosphatidylserine <=> Phosphatidylethanolamine + CO2 (R02055, EC 4.1.1.65). Catalysed by phosphatidylserine decarboxylase: M0R89_16875.
ADP <=> ATP. ATP + NDP <=> ADP + Nucleoside triphosphate (R00331, EC 2.7.4.6). Catalysed by nucleoside-diphosphate kinase: ndk (M0R89_16030).
sn-Glycerol 3-phosphate <=> Glycerone phosphate. sn-Glycerol 3-phosphate + FAD <=> Glycerone phosphate + FADH2 (R00848, EC 1.1.5.3). Catalysed by glycerol-3-phosphate dehydrogenase: glpA (M0R89_17285), M0R89_20585; glycerol-3-phosphate dehydrogenase subunit B: glpB (M0R89_17290); glycerol-3-phosphate dehydrogenase subunit C: M0R89_17295.
D-Fructose 1,6-bisphosphate <=> Glycerone phosphate + D-Glyceraldehyde 3-phosphate (R01068, EC 4.1.2.13). Catalysed by fructose-bisphosphate aldolase, class I: M0R89_16705; fructose-bisphosphate aldolase / 2-amino-3,7-dideoxy-D-threo-hept-6-ulosonate synthase: M0R89_11070.
D-Glyceraldehyde 3-phosphate <=> Glycerone phosphate (R01015, EC 5.3.1.1). Catalysed by triosephosphate isomerase (TIM): tpiA (M0R89_15900).
D-Glyceraldehyde 3-phosphate <=> 3-Phospho-D-glyceroyl phosphate. D-Glyceraldehyde 3-phosphate + Orthophosphate + NAD+ <=> 3-Phospho-D-glyceroyl phosphate + NADH + H+ (R01061, EC 1.2.1.59). Catalysed by glyceraldehyde-3-phosphate dehydrogenase (NAD(P)+) (phosphorylating): M0R89_08955.
D-Glyceraldehyde 3-phosphate <=> 3-Phospho-D-glyceroyl phosphate. D-Glyceraldehyde 3-phosphate + Orthophosphate + NADP+ <=> 3-Phospho-D-glyceroyl phosphate + NADPH + H+ (R01063, EC 1.2.1.59). Catalysed by glyceraldehyde-3-phosphate dehydrogenase (NAD(P)+) (phosphorylating): M0R89_08955.
D-Ribose 5-phosphate <=> 5-Phospho-alpha-D-ribose 1-diphosphate. ATP + D-Ribose 5-phosphate <=> AMP + 5-Phospho-alpha-D-ribose 1-diphosphate (R01049, EC 2.7.6.1). Catalysed by ribose-phosphate pyrophosphokinase: M0R89_07615.
D-Ribose 5-phosphate <=> D-Ribulose 5-phosphate (R01056, EC 5.3.1.6). Catalysed by ribose 5-phosphate isomerase A: rpiA (M0R89_05455).
D-Fructose 6-phosphate <=> D-Fructose 1,6-bisphosphate. D-Fructose 1,6-bisphosphate + H2O <=> D-Fructose 6-phosphate + Orthophosphate (R00762, EC 3.1.3.11). Catalysed by fructose-1,6-bisphosphatase I: M0R89_16700.
L-Aspartate 4-semialdehyde + 6-Deoxy-5-ketofructose 1-phosphate <=> 2-Amino-3,7-dideoxy-D-threo-hept-6-ulosonic acid. L-Aspartate 4-semialdehyde + 6-Deoxy-5-ketofructose 1-phosphate <=> 2-Amino-3,7-dideoxy-D-threo-hept-6-ulosonic acid + Hydroxypyruvaldehyde phosphate (R08568, EC 2.2.1.10). Catalysed by fructose-bisphosphate aldolase / 2-amino-3,7-dideoxy-D-threo-hept-6-ulosonate synthase: M0R89_11070.
2-Amino-3,7-dideoxy-D-threo-hept-6-ulosonic acid <=> 3-Dehydroquinate. 2-Amino-3,7-dideoxy-D-threo-hept-6-ulosonic acid + H2O + NAD+ <=> 3-Dehydroquinate + Ammonia + NADH + H+ (R08569, EC 1.4.1.24). Catalysed by 3-dehydroquinate synthase II: M0R89_10650.
2-Oxoadipate <=> Glutaryl-CoA. 2-Oxoadipate + CoA + NAD+ <=> Glutaryl-CoA + CO2 + NADH + H+ (R01933, EC 1.2.1.-). Catalysed by dihydrolipoyl dehydrogenase: lpdA.
Glutaryl-CoA <=> Crotonoyl-CoA. Glutaryl-CoA + Electron-transferring flavoprotein <=> Crotonoyl-CoA + Reduced electron-transferring flavoprotein + CO2 (R02488, EC 1.3.8.6). Catalysed by glutaryl-CoA dehydrogenase: M0R89_05205.
Indole <=> L-Tryptophan. L-Serine + Indole <=> L-Tryptophan + H2O (R00674, EC 4.2.1.20). Catalysed by tryptophan synthase alpha chain: trpA; tryptophan synthase beta chain: trpB.
L-Arginine <=> Urea + L-Ornithine. L-Arginine + H2O <=> L-Ornithine + Urea (R00551, EC 3.5.3.1). Catalysed by arginase: rocF (M0R89_13870).
L-Arginine <=> Agmatine. L-Arginine <=> Agmatine + CO2 (R00566, EC 4.1.1.19). Catalysed by arginine decarboxylase: M0R89_04255.
Agmatine <=> Putrescine. Agmatine + H2O <=> Putrescine + Urea (R01157, EC 3.5.3.11). Catalysed by agmatinase: speB (M0R89_01990).
Propanoyl-CoA <=> (S)-Methylmalonyl-CoA. ATP + Propanoyl-CoA + HCO3- <=> ADP + Orthophosphate + (S)-Methylmalonyl-CoA (R01859, EC 6.4.1.3). Catalysed by acetyl-CoA/propionyl-CoA/long-chain acyl-CoA carboxylase, biotin carboxylase, biotin carboxyl carrier protein: M0R89_00760; acetyl-CoA/propionyl-CoA carboxylase carboxyl transferase subunit: M0R89_00795; acetyl-CoA/propionyl-CoA carboxylase, PccX subunit: M0R89_00790.
Prephenate <=> 3-(4-Hydroxyphenyl)pyruvate. Prephenate + NAD+ <=> 3-(4-Hydroxyphenyl)pyruvate + CO2 + NADH + H+ (R01728, EC 1.3.1.12). Catalysed by prephenate dehydrogenase: M0R89_18180.
Isocitrate <=> Oxalosuccinate. Isocitrate + NADP+ <=> Oxalosuccinate + NADPH + H+ (R01899, EC 1.1.1.42). Catalysed by isocitrate dehydrogenase: icd (M0R89_03690).
Oxalosuccinate <=> 2-Oxoglutarate. Oxalosuccinate <=> 2-Oxoglutarate + CO2 (R00268, EC 1.1.1.42). Catalysed by isocitrate dehydrogenase: icd.
(S)-Malate <=> Fumarate. (S)-Malate <=> Fumarate + H2O (R01082, EC 4.2.1.2). Catalysed by fumarate hydratase, class II: M0R89_16335.
D-Glucose 1-phosphate <=> alpha-D-Glucose 6-phosphate (R00959, EC 5.4.2.2). Catalysed by phosphomannomutase / phosphoglucomutase: glmM.
alpha-D-Glucose 6-phosphate <=> beta-D-Glucose 6-phosphate (R02739, EC 5.3.1.9). Catalysed by glucose-6-phosphate isomerase: M0R89_04190.
6-Phospho-D-gluconate <=> D-Ribulose 5-phosphate. 6-Phospho-D-gluconate + NADP+ <=> D-Ribulose 5-phosphate + CO2 + NADPH + H+ (R01528, EC 1.1.1.44). Catalysed by 6-phosphogluconate dehydrogenase: gnd (M0R89_08135).
6-Phospho-D-gluconate <=> D-Ribulose 5-phosphate. 6-Phospho-D-gluconate + NAD+ <=> D-Ribulose 5-phosphate + CO2 + NADH + H+ (R10221, EC 1.1.1.343). Catalysed by 6-phosphogluconate dehydrogenase: gnd.
beta-D-Glucose 6-phosphate <=> D-Glucono-1,5-lactone 6-phosphate. beta-D-Glucose 6-phosphate + NAD+ <=> D-Glucono-1,5-lactone 6-phosphate + NADH + H+ (R10907, EC 1.1.1.388). Catalysed by NAD+ dependent glucose-6-phosphate dehydrogenase: M0R89_08310.
alpha-D-Glucose 6-phosphate <=> beta-D-Fructose 6-phosphate (R02740, EC 5.3.1.9). Catalysed by glucose-6-phosphate isomerase: M0R89_04190.
alpha-D-Glucose 6-phosphate <=> D-Fructose 6-phosphate (R13199, EC 5.3.1.9). Catalysed by glucose-6-phosphate isomerase: M0R89_04190.
D-Glucose 1-phosphate <=> D-Glucose 6-phosphate (R08639, EC 5.4.2.2). Catalysed by phosphomannomutase / phosphoglucomutase: glmM.
D-Glucose 6-phosphate <=> D-Glucose. ATP + D-Glucose <=> ADP + D-Glucose 6-phosphate (R00299, EC 2.7.1.2). Catalysed by glucokinase: M0R89_09305.
D-Glucose <=> D-Glucono-1,5-lactone. D-Glucose + Quinone <=> D-Glucono-1,5-lactone + Hydroquinone (R00305, EC 1.1.5.9). Catalysed by glucose dehydrogenase: M0R89_16915.
D-Glucose 6-phosphate <=> D-Fructose 6-phosphate (R00771, EC 5.3.1.9). Catalysed by glucose-6-phosphate isomerase: M0R89_04190.
1D-myo-Inositol 3-phosphate <=> myo-Inositol. 1D-myo-Inositol 3-phosphate + H2O <=> myo-Inositol + Orthophosphate (R01187, EC 3.1.3.25). Catalysed by myo-inositol-1(or 4)-monophosphatase: M0R89_01030.
Starch <=> Maltose + Dextrin. Starch <=> Dextrin + Maltose (R02112, EC 3.2.1.1). Catalysed by alpha-amylase: M0R89_09675; maltose alpha-D-glucosyltransferase / alpha-amylase: M0R89_19255.
Maltodextrin <=> Maltose. Maltodextrin + H2O <=> Maltose (R11262, EC 3.2.1.1). Catalysed by alpha-amylase: M0R89_09675; maltose alpha-D-glucosyltransferase / alpha-amylase: M0R89_19255.
L-Homoserine <=> O-Succinyl-L-homoserine. Succinyl-CoA + L-Homoserine <=> CoA + O-Succinyl-L-homoserine (R01777, EC 2.3.1.46). Catalysed by homoserine O-acetyltransferase/O-succinyltransferase: metX (M0R89_07725).
Succinate <=> Succinyl-CoA. ATP + Succinate + CoA <=> ADP + Orthophosphate + Succinyl-CoA (R00405, EC 6.2.1.5). Catalysed by succinyl-CoA synthetase alpha subunit: sucD (M0R89_00690); succinyl-CoA synthetase beta subunit: sucC (M0R89_00695).
Succinate <=> Fumarate. Quinone + Succinate <=> Hydroquinone + Fumarate (R02164, EC 1.3.5.1). Catalysed by succinate dehydrogenase flavoprotein subunit: M0R89_17670; succinate dehydrogenase iron-sulfur subunit: M0R89_17665; succinate dehydrogenase cytochrome b subunit: sdhC (M0R89_17655); succinate dehydrogenase membrane anchor subunit: M0R89_17660.
L-Threonine <=> Glycine. L-Threonine <=> Glycine + Acetaldehyde (R00751, EC 4.1.2.48). Catalysed by threonine aldolase: M0R89_05870.
L-Threonine <=> 2-Oxobutanoate. L-Threonine <=> 2-Oxobutanoate + Ammonia (R00996, EC 4.3.1.19). Catalysed by threonine dehydratase: ilvA.
Penicillin <=> 6-Aminopenicillanate. Penicillin + H2O <=> Carboxylate + 6-Aminopenicillanate (R02170, EC 3.5.1.11). Catalysed by penicillin G amidase: M0R89_16060.
Fe-coproporphyrin III <=> Coproporphyrin III. Fe-coproporphyrin III + 2 H+ <=> Coproporphyrin III + Fe2+ (R11329, EC 4.99.1.9). Catalysed by protoporphyrin/coproporphyrin ferrochelatase: hemH.
AMP <=> ADP. ATP + AMP <=> 2 ADP (R00127, EC 2.7.4.3). Catalysed by adenylate kinase: M0R89_02625; adenylate kinase: M0R89_15920.
IMP <=> 1-(5'-Phosphoribosyl)-5-formamido-4-imidazolecarboxamide. IMP + H2O <=> 1-(5'-Phosphoribosyl)-5-formamido-4-imidazolecarboxamide (R01127, EC 3.5.4.10). Catalysed by IMP cyclohydrolase: M0R89_06545.
IMP <=> Xanthosine 5'-phosphate. IMP + NAD+ + H2O <=> Xanthosine 5'-phosphate + NADH + H+ (R01130, EC 1.1.1.205). Catalysed by IMP dehydrogenase: guaB (M0R89_15825).
Xanthosine 5'-phosphate <=> Xanthosine. Xanthosine 5'-phosphate + H2O <=> Xanthosine + Orthophosphate (R02719, EC 3.1.3.5). Catalysed by 5'/3'-nucleotidase: surE (M0R89_18220).
L-Asparagine <=> L-Aspartate. L-Asparagine + H2O <=> L-Aspartate + Ammonia (R00485, EC 3.5.1.1). Catalysed by L-asparaginase: M0R89_14510; L-asparaginase / beta-aspartyl-peptidase: M0R89_03685.
L-Asparagine <=> L-Aspartate. ATP + L-Aspartate + L-Glutamine + H2O <=> AMP + Diphosphate + L-Asparagine + L-Glutamate (R00578, EC 6.3.5.4). Catalysed by asparagine synthase (glutamine-hydrolysing): M0R89_14790, M0R89_14810, asnB (M0R89_19070).
N-Acetylornithine <=> L-Ornithine. N-Acetylornithine + H2O <=> Acetate + L-Ornithine (R00669, EC 3.5.1.16). Catalysed by acetylornithine deacetylase: M0R89_08500, M0R89_09535.
Ethanol <=> Acetaldehyde. Ethanol + NAD+ <=> Acetaldehyde + NADH + H+ (R00754, EC 1.1.1.1). Catalysed by alcohol dehydrogenase, propanol-preferring: M0R89_10045, M0R89_19795.
5-Phosphoribosylamine <=> 5-Phospho-alpha-D-ribose 1-diphosphate. 5-Phosphoribosylamine + Diphosphate + L-Glutamate <=> L-Glutamine + 5-Phospho-alpha-D-ribose 1-diphosphate + H2O (R01072, EC 2.4.2.14). Catalysed by amidophosphoribosyltransferase: purF (M0R89_01335).
L-Leucine <=> 4-Methyl-2-oxopentanoate. L-Leucine + 2-Oxoglutarate <=> 4-Methyl-2-oxopentanoate + L-Glutamate (R01090, EC 2.6.1.42). Catalysed by branched-chain amino acid aminotransferase: M0R89_07015, M0R89_10825.
Butanoyl-CoA <=> Crotonoyl-CoA. Butanoyl-CoA + FAD <=> FADH2 + Crotonoyl-CoA (R01175, EC 1.3.8.7). Catalysed by acyl-CoA dehydrogenase: M0R89_10000, M0R89_21415.
beta-D-Glucose <=> beta-D-Glucose 6-phosphate. ATP + beta-D-Glucose <=> ADP + beta-D-Glucose 6-phosphate (R01600, EC 2.7.1.2). Catalysed by glucokinase: M0R89_09305.
alpha-D-Glucose <=> alpha-D-Glucose 6-phosphate. ATP + alpha-D-Glucose <=> ADP + alpha-D-Glucose 6-phosphate (R01786, EC 2.7.1.2). Catalysed by glucokinase: M0R89_09305.
Prunasin <=> Mandelonitrile. Prunasin + H2O <=> Mandelonitrile + D-Glucose (R02558, EC 3.2.1.21). Catalysed by beta-glucosidase: M0R89_09275, M0R89_11160.
Prunasin <=> Amygdalin. Prunasin + D-Glucose <=> Amygdalin + H2O (R02985, EC 3.2.1.21). Catalysed by beta-glucosidase: M0R89_09275, M0R89_11160.
(S)-3-Hydroxybutanoyl-CoA <=> Crotonoyl-CoA. (S)-3-Hydroxybutanoyl-CoA <=> Crotonoyl-CoA + H2O (R03026, EC 4.2.1.150). Catalysed by short-chain-enoyl-CoA hydratase: M0R89_12390.
(S)-2-Methylbutanoyl-CoA <=> 2-Methylbut-2-enoyl-CoA. (S)-2-Methylbutanoyl-CoA + Acceptor <=> 2-Methylbut-2-enoyl-CoA + Reduced acceptor (R03172, EC 1.3.8.7). Catalysed by acyl-CoA dehydrogenase: M0R89_10000, M0R89_21415.
(S,S)-Butane-2,3-diol <=> (S)-Acetoin. (S,S)-Butane-2,3-diol + NAD+ <=> (S)-Acetoin + NADH + H+ (R03707, EC 1.1.1.76). Catalysed by meso-butanediol dehydrogenase / (S,S)-butanediol dehydrogenase / diacetyl reductase: M0R89_21060.
5-Phosphoribosylamine <=> 5'-Phosphoribosylglycinamide. ATP + 5-Phosphoribosylamine + Glycine <=> ADP + Orthophosphate + 5'-Phosphoribosylglycinamide (R04144, EC 6.3.4.13). Catalysed by phosphoribosylamine---glycine ligase: M0R89_01965, purD (M0R89_16950).
5'-Phosphoribosylglycinamide <=> 5'-Phosphoribosyl-N-formylglycinamide. 10-Formyltetrahydrofolate + 5'-Phosphoribosylglycinamide <=> Tetrahydrofolate + 5'-Phosphoribosyl-N-formylglycinamide (R04325, EC 2.1.2.2). Catalysed by phosphoribosylglycinamide/phosphoribosylaminoimidazolecarboxamide formyltransferase: purH (M0R89_11955).
5'-Phosphoribosyl-N-formylglycinamide <=> 2-(Formamido)-N1-(5'-phosphoribosyl)acetamidine. ATP + 5'-Phosphoribosyl-N-formylglycinamide + L-Glutamine + H2O <=> ADP + Orthophosphate + 2-(Formamido)-N1-(5'-phosphoribosyl)acetamidine + L-Glutamate (R04463, EC 6.3.5.3). Catalysed by phosphoribosylformylglycinamidine synthase subunit PurS: purS (M0R89_03545); phosphoribosylformylglycinamidine synthase subunit PurQ / glutaminase: purQ; phosphoribosylformylglycinamidine synthase subunit PurL: purL (M0R89_14780).
2-(Formamido)-N1-(5'-phosphoribosyl)acetamidine <=> Aminoimidazole ribotide. ATP + 2-(Formamido)-N1-(5'-phosphoribosyl)acetamidine <=> ADP + Orthophosphate + Aminoimidazole ribotide (R04208, EC 6.3.3.1). Catalysed by phosphoribosylformylglycinamidine cyclo-ligase: purM (M0R89_16230).
Aminoimidazole ribotide <=> 5-Carboxyamino-1-(5-phospho-D-ribosyl)imidazole. ATP + Aminoimidazole ribotide + HCO3- <=> ADP + Orthophosphate + 5-Carboxyamino-1-(5-phospho-D-ribosyl)imidazole (R07404, EC 6.3.4.18). Catalysed by 5-(carboxyamino)imidazole ribonucleotide synthase: M0R89_13455.
5-Carboxyamino-1-(5-phospho-D-ribosyl)imidazole <=> 1-(5-Phospho-D-ribosyl)-5-amino-4-imidazolecarboxylate (R07405, EC 5.4.99.18). Catalysed by 5-(carboxyamino)imidazole ribonucleotide mutase: purE (M0R89_13460).
1-(5-Phospho-D-ribosyl)-5-amino-4-imidazolecarboxylate <=> 1-(5'-Phosphoribosyl)-5-amino-4-(N-succinocarboxamide)-imidazole. ATP + 1-(5-Phospho-D-ribosyl)-5-amino-4-imidazolecarboxylate + L-Aspartate <=> ADP + Orthophosphate + 1-(5'-Phosphoribosyl)-5-amino-4-(N-succinocarboxamide)-imidazole (R04591, EC 6.3.2.6). Catalysed by phosphoribosylaminoimidazole-succinocarboxamide synthase: M0R89_03560.
1-(5'-Phosphoribosyl)-5-amino-4-(N-succinocarboxamide)-imidazole <=> 1-(5'-Phosphoribosyl)-5-amino-4-imidazolecarboxamide. 1-(5'-Phosphoribosyl)-5-amino-4-(N-succinocarboxamide)-imidazole <=> Fumarate + 1-(5'-Phosphoribosyl)-5-amino-4-imidazolecarboxamide (R04559, EC 4.3.2.2). Catalysed by adenylosuccinate lyase: purB (M0R89_11960).
1-(5'-Phosphoribosyl)-5-amino-4-imidazolecarboxamide <=> 1-(5'-Phosphoribosyl)-5-formamido-4-imidazolecarboxamide. 10-Formyltetrahydrofolate + 1-(5'-Phosphoribosyl)-5-amino-4-imidazolecarboxamide <=> Tetrahydrofolate + 1-(5'-Phosphoribosyl)-5-formamido-4-imidazolecarboxamide (R04560, EC 2.1.2.3). Catalysed by phosphoribosylglycinamide/phosphoribosylaminoimidazolecarboxamide formyltransferase: purH.
meso-2,3-Butanediol <=> (R)-Acetoin. meso-2,3-Butanediol + NAD+ <=> (R)-Acetoin + NADH + H+ (R10505, EC 1.1.1.-). Catalysed by meso-butanediol dehydrogenase / (S,S)-butanediol dehydrogenase / diacetyl reductase: M0R89_21060.
Very-long-chain acyl-CoA <=> Very-long-chain alpha-carboxyacyl-CoA. ATP + Very-long-chain acyl-CoA + HCO3- <=> ADP + Orthophosphate + Very-long-chain alpha-carboxyacyl-CoA (R13256, EC 6.4.1.-). Catalysed by acetyl-CoA/propionyl-CoA/long-chain acyl-CoA carboxylase, biotin carboxylase, biotin carboxyl carrier protein: M0R89_00760.
D-Fructose <=> D-Fructose 6-phosphate. ATP + D-Fructose <=> ADP + D-Fructose 6-phosphate (R00760, EC 2.7.1.4). Catalysed by fructokinase: M0R89_14335.
UDP-glucose <=> alpha,alpha'-Trehalose 6-phosphate. UDP-glucose + alpha-D-Glucose 6-phosphate <=> UDP + alpha,alpha'-Trehalose 6-phosphate (R02737, EC 2.4.1.15). Catalysed by trehalose 6-phosphate synthase: M0R89_08830, M0R89_14330.
alpha,alpha'-Trehalose 6-phosphate <=> alpha,alpha-Trehalose. alpha,alpha'-Trehalose 6-phosphate + H2O <=> alpha,alpha-Trehalose + Orthophosphate (R02778, EC 3.1.3.12). Catalysed by trehalose 6-phosphate phosphatase: otsB (M0R89_08835).
Prephytoene diphosphate <=> all-trans-Phytoene + Diphosphate (R07270, EC 2.5.1.32). Catalysed by 15-cis-phytoene synthase: M0R89_11950.
Enzyme N6-(dihydrolipoyl)lysine + NAD+ <=> Enzyme N6-(lipoyl)lysine + NADH + H+ (R07618, EC 1.8.1.4). Catalysed by dihydrolipoyl dehydrogenase: lpdA.

Other genes on the map
M0R89_05935: acetylglutamate/acetylaminoadipate kinase [K05828; EC 2.7.2.17, 2.7.2.19]
argC (M0R89_05930): N-acetyl-gamma-glutamyl-phosphate reductase [K05829; EC 1.2.1.103, 1.2.1.106]
M0R89_05940: aspartate aminotransferase family protein [K05830; EC 2.6.1.118, 2.6.1.124]
M0R89_08020: TIGR00300 family protein [K28013; EC 4.3.1.12]

Modules complete in this genome
Valine/isoleucine biosynthesis, pyruvate => valine / 2-oxobutanoate => isoleucine (M00019)
Tryptophan biosynthesis, chorismate => tryptophan (M00023)
C10-C20 isoprenoid biosynthesis, bacteria (M00364)
C10-C20 isoprenoid biosynthesis, archaea (M00365)
Histidine biosynthesis, PRPP => histidine (M00026)
Threonine biosynthesis, aspartate => homoserine => threonine (M00018)
Leucine biosynthesis, 2-oxoisovalerate => 2-oxoisocaproate (M00432)
C5 isoprenoid biosynthesis, mevalonate pathway, archaea (M00849)
Bacterioruberin biosynthesis, archaea, lycopene => bacterioruberin (M01041)

Related pathways
Glycolysis / Gluconeogenesis; Citrate cycle (TCA cycle); Pentose phosphate pathway; Ascorbate and aldarate metabolism; Steroid biosynthesis; Ubiquinone and other terpenoid-quinone biosynthesis; Arginine biosynthesis; Purine metabolism; Alanine, aspartate and glutamate metabolism; Glycine, serine and threonine metabolism; Monobactam biosynthesis; Cysteine and methionine metabolism; Valine, leucine and isoleucine degradation; Valine, leucine and isoleucine biosynthesis; Lysine biosynthesis; Penicillin and cephalosporin biosynthesis; Histidine metabolism; Tryptophan metabolism; Phenylalanine, tyrosine and tryptophan biosynthesis; Novobiocin biosynthesis; Phosphonate and phosphinate metabolism; Cyanoamino acid metabolism; Starch and sucrose metabolism; Streptomycin biosynthesis; Glycerophospholipid metabolism; alpha-Linolenic acid metabolism; Glyoxylate and dicarboxylate metabolism; Butanoate metabolism; Riboflavin metabolism; Pantothenate and CoA biosynthesis; Porphyrin metabolism; Terpenoid backbone biosynthesis; Carotenoid biosynthesis; Sesquiterpenoid and triterpenoid biosynthesis; Biosynthesis of various plant secondary metabolites
